Path2Models BMID000000141297: D-Alanine metabolism
Organism: Escherichia coli O26:H11 (strain 11368 / EHEC)
2 reactions and 8 genes.
The model assigns no subsystems; reactions are grouped by the KEGG pathway of their KEGG reaction, so a group may be only a fragment of its pathway. Arrows are two-way because the pipeline did not curate directions.

reaction | equation | compartment | EC | gene rule | PMID
D-alanine:D-alanine ligase (ADP-forming) | H(+) + D-alanyl-D-alanine + ADP + phosphate <=> 2 D-alanine zwitterion + ATP | intracellular | 6.3.2.4 | ECO26_0095 or ECO26_0414 or MetaCyc_GCY7_96_MONOMER or MetaCyc_GCY7_424_MONOMER | -
alanine racemase | D-alanine zwitterion <=> L-alanine zwitterion | intracellular | 5.1.1.1 | ECO26_1703 or ECO26_5169 or MetaCyc_GCY7_1750_MONOMER or MetaCyc_GCY7_5354_MONOMER | -